Pyrimidine metabolism in Caldicellulosiruptor lactoaceticus 6A
Subsystem of Path2Models BMID000000141903, a genome-scale metabolic model of Caldicellulosiruptor lactoaceticus 6A. It holds 75 reactions and 61 genes.
The model assigns no subsystems; reactions are grouped by the KEGG pathway of their KEGG reaction, so a group may be only a fragment of its pathway. Arrows are two-way because the pipeline did not curate directions.

1. ATP:UMP phosphotransferase (MNXR56029_i), EC 2.7.4.14, 2.7.4.22, 2.7.4.25, 2.7.4.4
   UDP + ADP <=> ATP + UMP(2-)  (intracellular)
   Genes: Calla_1474 or Calla_0713 or MetaCyc_GHP3_725_MONOMER or MetaCyc_GHP3_1507_MONOMER
   KEGG R00158

2. UMP:diphosphate phospho-alpha-D-ribosyltransferase (MNXR56037_i), EC 2.4.2.9
   uracil + 5-phosphoribosyl diphosphate <=> diphosphate(3-) + UMP(2-)  (intracellular)
   Genes: Calla_0753 or Calla_1765 or MetaCyc_GHP3_1803_MONOMER
   KEGG R00966

3. Orotidine-5'-phosphate:diphosphate phospho-alpha-D-ribosyl-transferase (MNXR55810_i), EC 2.4.2.10
   orotate + 5-phosphoribosyl diphosphate <=> diphosphate(3-) + orotidine 5'-phosphate(3-)  (intracellular)
   Genes: Calla_0762 or MetaCyc_GHP3_774_MONOMER
   KEGG R01870

4. orotidine-5'-phosphate carboxy-lyase (UMP-forming) (MNXR3967_i), EC 4.1.1.23
   H(+) + orotidine 5'-phosphate(3-) <=> CO(2) + UMP(2-)  (intracellular)
   Genes: Calla_0757 or MetaCyc_GHP3_769_MONOMER
   KEGG R00965

5. N-Carbamoyl-beta-alanine amidohydrolase (MNXR5290_i), EC 3.5.1.6
   2 H(+) + H2O + N-carbamoyl-beta-alaninate <=> CO(2) + beta-alanine zwitterion + NH4(+)  (intracellular)
   KEGG R00905

6. UTP:ammonia ligase (ADP-forming) (MNXR1317_i), EC 6.3.4.2
   2 H(+) + CTP(3-) + ADP + phosphate <=> UTP (3-) + NH4(+) + ATP  (intracellular)
   Genes: Calla_2323
   KEGG R00571

7. Cytidine aminohydrolase (MNXR1374_i), EC 3.5.4.5
   H(+) + H2O + cytidine <=> NH4(+) + uridine  (intracellular)
   Genes: Calla_1441 or MetaCyc_GHP3_1474_MONOMER
   KEGG R01878

8. dCMP aminohydrolase (MNXR1461_i), EC 3.5.4.12, 3.5.4.14
   H(+) + H2O + dCMP(2-) <=> NH4(+) + dUMP  (intracellular)
   Genes: Calla_1764 or MetaCyc_GHP3_37_MONOMER or MetaCyc_GHP3_1802_MONOMER or MetaCyc_GHP3_1829_MONOMER
   KEGG R01663

9. 5,10-methylenetetrahydrofolate,NADPH:dUMP C-methyltransferase (MNXR16754_i), EC 2.1.1.148
   H(+) + (6R)-5,10-methylenetetrahydrofolate + dUMP + NADPH <=> dTMP + NADP(+) + (6S)-5,6,7,8-tetrahydrofolate  (intracellular)
   Genes: Calla_1833 or MetaCyc_GHP3_1873_MONOMER
   KEGG R06613

10. ATP:dTMP phosphotransferase (MNXR55303_i), EC 2.7.4.12, 2.7.4.9
   dTDP + ADP <=> dTMP + ATP  (intracellular)
   Genes: Calla_1208 or MetaCyc_GHP3_1241_MONOMER
   KEGG R02094

11. 5,10-Methylenetetrahydrofolate:dUMP C-methyltransferase (MNXR5095_i), EC 2.1.1.45
   (6R)-5,10-methylenetetrahydrofolate + dUMP <=> dTMP + dihydrofolate(2-)  (intracellular)
   KEGG R02101

12. ATP:thymidine 5'-phosphotransferase (MNXR5091_i), EC 2.7.1.21
   H(+) + dTMP + ADP <=> ATP + thymidine  (intracellular)
   KEGG R01567

13. thymidine:phosphate deoxy-alpha-D-ribosyltransferase (MNXR5093_i), EC 2.4.2.2, 2.4.2.4
   thymidine + phosphate <=> thymine + 2-deoxy-alpha-D-ribose 1-phosphate(2-)  (intracellular)
   Genes: MetaCyc_GHP3_1472_MONOMER
   KEGG R01570

14. deoxyuridine:orthophosphate 2-deoxy-D-ribosyltransferase (MNXR1813_i), EC 2.4.2.1, 2.4.2.2, 2.4.2.23, 2.4.2.4
   2'-deoxyuridine + phosphate <=> uracil + 2-deoxy-alpha-D-ribose 1-phosphate(2-)  (intracellular)
   Genes: Calla_1436 or MetaCyc_GHP3_1472_MONOMER
   KEGG R02484

15. Cytosine aminohydrolase (MNXR1306_i), EC 3.5.4.1
   H(+) + H2O + cytosine <=> NH4(+) + uracil  (intracellular)
   KEGG R00974

16. Deoxycytidine aminohydrolase (MNXR1478_i), EC 3.5.4.14, 3.5.4.5
   H(+) + H2O + 2'-deoxycytidine <=> NH4(+) + 2'-deoxyuridine  (intracellular)
   Genes: Calla_1441
   KEGG R02485

17. dCTP aminohydrolase (MNXR1475_i), EC 3.5.4.13, 3.5.4.14
   H(+) + H2O + dCTP(3-) <=> NH4(+) + dUTP(3-)  (intracellular)
   Genes: MetaCyc_GHP3_800_MONOMER
   KEGG R02325

18. dUTP:uridine 5'-phosphotransferase (MNXR59355_i), EC 2.7.1.48
   2 H(+) + dUDP + UMP(2-) <=> uridine + dUTP(3-)  (intracellular)
   Genes: Calla_1816
   KEGG R02332

19. dUTP:cytidine 5'-phosphotransferase (MNXR59360_i), EC 2.7.1.48
   2 H(+) + CMP + dUDP <=> cytidine + dUTP(3-)  (intracellular)
   Genes: Calla_1816
   KEGG R02372

20. ATP:cytidine 5'-phosphotransferase (MNXR1376_i), EC 2.7.1.-, 2.7.1.48, 2.7.1.76
   H(+) + CMP + ADP <=> ATP + cytidine  (intracellular)
   Genes: Calla_1816
   KEGG R00513

21. UTP:cytidine 5'-phosphotransferase (MNXR59163_i), EC 2.7.1.48
   2 H(+) + UDP + CMP <=> UTP (3-) + cytidine  (intracellular)
   Genes: Calla_1816
   KEGG R00516

22. GTP:cytidine 5'-phosphotransferase (MNXR55181_i), EC 2.7.1.-, 2.7.1.48
   H(+) + cytidine + GTP <=> H(+) + GDP(2-) + CMP  (intracellular)
   Genes: Calla_1816
   KEGG R00517

23. GTP:uridine 5'-phosphotransferase (MNXR56043_i), EC 2.7.1.48
   H(+) + uridine + GTP <=> H(+) + GDP(2-) + UMP(2-)  (intracellular)
   Genes: Calla_1816 or MetaCyc_GHP3_1855_MONOMER
   KEGG R00968

24. ATP:uridine 5'-phosphotransferase (MNXR5306_i), EC 2.7.1.48
   H(+) + ADP + UMP(2-) <=> uridine + ATP  (intracellular)
   Genes: Calla_1816 or MetaCyc_GHP3_1855_MONOMER
   KEGG R00964

25. UTP:uridine 5'-phosphotransferase (MNXR59210_i), EC 2.7.1.48
   2 H(+) + UDP + UMP(2-) <=> UTP (3-) + uridine  (intracellular)
   Genes: Calla_1816
   KEGG R00967

26. ITP:uridine 5'-phosphotransferase (MNXR56044_i), EC 2.7.1.48
   2 H(+) + UMP(2-) + IDP <=> uridine + ITP(3-)  (intracellular)
   Genes: Calla_1816
   KEGG R00970

27. ITP:cytidine 5'-phosphotransferase (MNXR59209_i), EC 2.7.1.48
   2 H(+) + CMP + IDP <=> cytidine + ITP(3-)  (intracellular)
   Genes: Calla_1816
   KEGG R00962

28. dATP:cytidine 5'-phosphotransferase (MNXR59265_i), EC 2.7.1.48
   H(+) + CMP + dADP <=> dATP + cytidine  (intracellular)
   Genes: Calla_1816
   KEGG R01548

29. dGTP:cytidine 5'-phosphotransferase (MNXR59318_i), EC 2.7.1.48
   2 H(+) + CMP + dGDP <=> cytidine + dGTP(3-)  (intracellular)
   Genes: Calla_1816
   KEGG R02091

30. dTTP:cytidine 5'-phosphotransferase (MNXR59319_i), EC 2.7.1.48
   2 H(+) + dTDP + CMP <=> cytidine + dTTP(3-)  (intracellular)
   Genes: Calla_1816
   KEGG R02096

31. dCTP:cytidine 5'-phosphotransferase (MNXR59359_i), EC 2.7.1.48
   2 H(+) + CMP + dCDP <=> cytidine + dCTP(3-)  (intracellular)
   Genes: Calla_1816
   KEGG R02371

32. Cytidine:orthophosphate alpha-D-ribosyltransferase (MNXR4547_i), EC 2.4.2.2
   cytidine + phosphate <=> alpha-D-ribose 1-phosphate(2-) + cytosine  (intracellular)
   Genes: Calla_1439
   KEGG R02296

33. Cytidine ribohydrolase (MNXR57736_i), EC 3.2.2.1, 3.2.2.3, 3.2.2.8
   H2O + cytidine <=> beta-D-ribose + cytosine  (intracellular)
   Genes: Calla_1439
   KEGG R02137

34. Uridine:phosphate alpha-D-ribosyltransferase (MNXR4548_i), EC 2.4.2.2, 2.4.2.3
   uridine + phosphate <=> uracil + alpha-D-ribose 1-phosphate(2-)  (intracellular)
   Genes: MetaCyc_GHP3_1472_MONOMER
   KEGG R01876

35. 5,6-Dihydrouracil:NADP+ oxidoreductase (MNXR1810_i), EC 1.3.1.1, 1.3.1.2
   H(+) + uracil + NADPH <=> NADP(+) + 5,6-dihydrouracil  (intracellular)
   KEGG R00978

36. 5,6-Dihydrouracil amidohydrolase (MNXR1580_i), EC 3.5.2.2
   H2O + 5,6-dihydrouracil <=> H(+) + N-carbamoyl-beta-alaninate  (intracellular)
   Genes: MetaCyc_GHP3_461_MONOMER
   KEGG R02269

37. NADPH:oxidized-thioredoxin oxidoreductase (MNXR5117_i), EC 1.6.4.5, 1.8.1.9
   H(+) + thioredoxin disulfide + NADPH <=> thioredoxin + NADP(+)  (intracellular)
   Genes: Calla_2256
   KEGG R02016

38. 5,6-Dihydrothymine:NADP+ oxidoreductase (MNXR1811_i), EC 1.3.1.2
   H(+) + thymine + NADPH <=> NADP(+) + 5,6-dihydrothymine  (intracellular)
   Genes: MetaCyc_GHP3_772_MONOMER
   KEGG R01415

39. 5,6-Dihydrothymine amidohydrolase (MNXR55230_i), EC 3.5.2.2
   H2O + 5,6-dihydrothymine <=> H(+) + 3-ureido-isobutyrate  (intracellular)
   Genes: MetaCyc_GHP3_461_MONOMER
   KEGG R03055

40. 2'-Deoxyuridine 5'-triphosphate:oxydized-thioredoxin 2'-oxidoreductase (MNXR4651_i), EC 1.17.4.2
   thioredoxin disulfide + H2O + dUTP(3-) <=> UTP (3-) + thioredoxin  (intracellular)
   Genes: Calla_0286 or Calla_1795
   KEGG R02023

41. 2'-Deoxyuridine 5'-triphosphate:oxydized-thioredoxin 2'-oxidoreductase (MNXR4649_i), EC 1.17.4.2
   thioredoxin + CTP(3-) <=> thioredoxin disulfide + H2O + dCTP(3-)  (intracellular)
   Genes: Calla_0286 or Calla_1795
   KEGG R02022

42. dCTP:uridine 5'-phosphotransferase (MNXR59354_i), EC 2.7.1.48
   2 H(+) + dCDP + UMP(2-) <=> uridine + dCTP(3-)  (intracellular)
   Genes: Calla_1816
   KEGG R02327

43. Deoxycytidine triphosphate:DNA deoxynucleotidyltransferase (DNA-directed) (MNXR14584_i), EC 2.7.7.7
   diphosphate(3-) + DNA <=> dCTP(3-) + DNA  (intracellular)
   Genes: Calla_0002 or Calla_0650 or Calla_0811 or Calla_1205 or Calla_1466 or Calla_1556 or Calla_1879
   KEGG R00377

44. ATP:dCDP phosphotransferase (MNXR55764_i), EC 2.7.4.6
   H(+) + ATP + dCDP <=> dCTP(3-) + ADP  (intracellular)
   KEGG R02326

45. deoxythymidine triphosphate:DNA deoxynucleotidyltransferase (DNA-directed) (MNXR14585_i), EC 2.7.7.7
   diphosphate(3-) + DNA <=> dTTP(3-) + DNA  (intracellular)
   Genes: Calla_0002 or Calla_0650 or Calla_0811 or Calla_1205 or Calla_1466 or Calla_1556 or Calla_1879
   KEGG R00378

46. dTTP:uridine 5'-phosphotransferase (MNXR59320_i), EC 2.7.1.48
   2 H(+) + dTDP + UMP(2-) <=> uridine + dTTP(3-)  (intracellular)
   Genes: Calla_1816
   KEGG R02097

47. ATP:dTDP phosphotransferase (MNXR55761_i), EC 2.7.4.6
   H(+) + dTDP + ATP <=> dTTP(3-) + ADP  (intracellular)
   KEGG R02093

48. dATP:uridine 5'-phosphotransferase (MNXR59266_i), EC 2.7.1.48
   H(+) + dADP + UMP(2-) <=> dATP + uridine  (intracellular)
   Genes: Calla_1816
   KEGG R01549

49. dGTP:uridine 5'-phosphotransferase (MNXR59295_i), EC 2.7.1.48
   2 H(+) + dGDP + UMP(2-) <=> uridine + dGTP(3-)  (intracellular)
   Genes: Calla_1816
   KEGG R01880

50. 2'-Deoxycytidine diphosphate:oxidized-thioredoxin 2'-oxidoreductase (MNXR55890_i), EC 1.17.4.1
   thioredoxin + CDP <=> thioredoxin disulfide + H2O + dCDP  (intracellular)
   KEGG R02024

51. ATP:dCMP phosphotransferase (MNXR55188_i), EC 2.7.4.14, 2.7.4.25, 2.7.4.-
   dCDP + ADP <=> dCMP(2-) + ATP  (intracellular)
   Genes: Calla_0713 or MetaCyc_GHP3_725_MONOMER
   KEGG R01665

52. dCDP nucleotidohydrolase (MNXR55753_i), EC 3.6.1.12, 3.6.1.15, 3.6.1.19, 3.6.1.6, 3.6.1.9
   H2O + dCDP <=> H(+) + dCMP(2-) + phosphate  (intracellular)
   Genes: Calla_0713
   KEGG R01667

53. 2'-Deoxyuridine 5'-diphosphate:oxidized-thioredoxin 2'-oxidoreductase (MNXR55892_i), EC 1.17.4.1
   thioredoxin + UDP <=> thioredoxin disulfide + H2O + dUDP  (intracellular)
   KEGG R02018

54. ATP:dUMP phosphotransferase (MNXR56041_i), EC 2.7.4.14, 2.7.4.22, 2.7.4.25, 2.7.4.4, 2.7.4.9, 2.7.4.-
   dUDP + ADP <=> dUMP + ATP  (intracellular)
   Genes: Calla_1208
   KEGG R02098

55. dUTP nucleotidohydrolase (MNXR1816_i), EC 3.6.1.19, 3.6.1.23
   H2O + dUTP(3-) <=> H(+) + diphosphate(3-) + dUMP  (intracellular)
   Genes: Calla_0788 or Calla_1275 or MetaCyc_GHP3_800_MONOMER
   KEGG R02100

56. UTP:RNA uridylyltransferase (MNXR59158_i), EC 2.7.7.48, 2.7.7.52, 2.7.7.6
   diphosphate(3-) + A 3'-phosphopolynucleotide <=> UTP (3-) + A 3'-phosphopolynucleotide  (intracellular)
   Genes: Calla_0453 or Calla_1130 or Calla_1309 or Calla_1310
   KEGG R00443

57. polyribonucleotide:phosphate uridylyltransferase (MNXR59153_i), EC 2.7.7.8
   UDP + A 3'-phosphopolynucleotide <=> A 3'-phosphopolynucleotide + phosphate  (intracellular)
   Genes: Calla_0474
   KEGG R00438

58. CTP:RNA cytidylyltransferase (DNA-directed) (MNXR59157_i), EC 2.7.7.48, 2.7.7.6
   A 3'-phosphopolynucleotide + CTP(3-) <=> diphosphate(3-) + A 3'-phosphopolynucleotide  (intracellular)
   Genes: Calla_0453 or Calla_1130 or Calla_1309 or Calla_1310
   KEGG R00442

59. polyribonucleotide:phosphate cytidylyltransferase (MNXR59155_i), EC 2.7.7.8
   CDP + A 3'-phosphopolynucleotide <=> A 3'-phosphopolynucleotide + phosphate  (intracellular)
   Genes: Calla_0474
   KEGG R00440

60. Uridine triphosphate pyrophosphohydrolase (MNXR3903_i), EC 3.1.3.31, 3.1.4.1, 3.6.1.19, 3.6.1.23, 3.6.1.8, 3.6.1.9
   H(+) + diphosphate(3-) + UMP(2-) <=> UTP (3-) + H2O  (intracellular)
   Genes: Calla_1275
   KEGG R00662

61. UTP:L-glutamine amido-ligase (ADP-forming) (MNXR32700_i), EC 6.3.4.2
   2 H(+) + CTP(3-) + ADP + L-glutamate + phosphate <=> UTP (3-) + H2O + ATP + L-glutamine zwitterion  (intracellular)
   Genes: Calla_2323 or MetaCyc_GHP3_2375_MONOMER
   KEGG R00573

62. hydrogen-carbonate:L-glutamine amido-ligase (ADP-forming, carbamate-phosphorylating) (MNXR33037_i), EC 6.3.5.5
   H2O + 2 ATP + L-glutamine zwitterion + bicarbonate <=> 2 H(+) + carbamoyl phosphate(2-) + 2 ADP + L-glutamate + phosphate  (intracellular)
   Genes: Calla_0758 or Calla_0958 or Calla_0959 or MetaCyc_GHP3_770_MONOMER or MetaCyc_GHP3_980_MONOMER or MetaCyc_GHP3_981_MONOMER
   KEGG R00575

63. carbamoyl-phosphate:L-aspartate carbamoyltransferase (MNXR856_i), EC 2.1.3.2
   H(+) + N-carbamoyl-L-aspartate(2-) + phosphate <=> carbamoyl phosphate(2-) + L-aspartate(1-)  (intracellular)
   Genes: Calla_0755 or MetaCyc_GHP3_767_MONOMER
   KEGG R01397

64. ATP:UDP phosphotransferase (MNXR55759_i), EC 2.7.4.6
   H(+) + UDP + ATP <=> UTP (3-) + ADP  (intracellular)
   KEGG R00156

65. UTP phosphohydrolase (MNXR55756_i), EC 3.1.3.31, 3.1.3.8, 3.6.1.15, 3.6.1.28, 3.6.1.3, 3.6.1.39, 3.6.1.5, 3.6.1.6, 3.6.1.9, 3.6.3.44, 3.6.4.1, 3.6.4.12, 3.6.4.13, 3.6.4.2, 3.6.4.8, 3.6.4.9
   H(+) + H(+) + UDP + phosphate <=> UTP (3-) + H2O  (intracellular)
   Genes: MetaCyc_GHP3_1308_MONOMER
   KEGG R00159

66. ATP:dUDP phosphotransferase (MNXR55763_i), EC 2.7.4.6
   H(+) + ATP + dUDP <=> dUTP(3-) + ADP  (intracellular)
   KEGG R02331

67. UDP phosphohydrolase (MNXR55754_i), EC 3.1.3.31, 3.6.1.15, 3.6.1.22, 3.6.1.42, 3.6.1.5, 3.6.1.6, 3.6.1.9, 3.6.4.9
   UDP + H2O <=> H(+) + UMP(2-) + phosphate  (intracellular)
   KEGG R00155

68. (S)-dihydroorotate:fumarate oxidoreductase (MNXR9364_i), EC 1.3.98.1
   orotate + succinate(2-) <=> (S)-dihydroorotate + fumarate(2-)  (intracellular)
   Genes: Calla_0760 or MetaCyc_GHP3_772_MONOMER
   KEGG R01867

69. (S)-dihydroorotate amidohydrolase (MNXR1576_i), EC 3.5.2.3
   H2O + (S)-dihydroorotate <=> H(+) + N-carbamoyl-L-aspartate(2-)  (intracellular)
   Genes: Calla_0756 or MetaCyc_GHP3_768_MONOMER
   KEGG R01993

70. (S)-dihydroorotate:quinone oxidoreductase (MNXR59294_i), EC 1.3.5.2
   orotate + a quinol <=> a quinone + (S)-dihydroorotate  (intracellular)
   Genes: Calla_0760
   KEGG R01868

71. (S)-dihydroorotate:NAD+ oxidoreductase (MNXR5700_i), EC 1.3.1.14, 1.3.3.2, 1.3.99.11
   H(+) + NADH(2-) + orotate <=> (S)-dihydroorotate + NAD(+)  (intracellular)
   Genes: Calla_0760 or MetaCyc_GHP3_771_MONOMER or MetaCyc_GHP3_772_MONOMER
   KEGG R01869

72. ATP:CMP phosphotransferase (MNXR55182_i), EC 2.7.4.14, 2.7.4.25, 2.7.4.3
   CDP + ADP <=> ATP + CMP  (intracellular)
   Genes: Calla_0713 or MetaCyc_GHP3_725_MONOMER
   KEGG R00512

73. ATP:CDP phosphotransferase (MNXR55760_i), EC 2.7.4.3, 2.7.4.6
   H(+) + CDP + ATP <=> CTP(3-) + ADP  (intracellular)
   KEGG R00570

74. CTP phosphohydrolase (MNXR55788_i), EC 3.1.3.2, 3.1.3.8, 3.1.4.16, 3.1.4.37, 3.6.1.15, 3.6.1.28, 3.6.1.3, 3.6.1.5, 3.6.1.6, 3.6.1.9, 3.6.3.44, 3.6.4.1, 3.6.4.12, 3.6.4.13, 3.6.4.2, 3.6.4.8, 3.6.4.9
   H2O + CTP(3-) <=> H(+) + CDP + phosphate  (intracellular)
   Genes: MetaCyc_GHP3_1308_MONOMER
   KEGG R00569

75. CDP phosphohydrolase (MNXR59079_i), EC 3.1.3.2, 3.1.3.31, 3.1.4.16, 3.1.4.37, 3.6.1.15, 3.6.1.5, 3.6.1.6, 3.6.1.9, 3.6.4.9
   H2O + CDP <=> H(+) + CMP + phosphate  (intracellular)
   KEGG R00514